Path2Models BMID000000140425: One carbon pool by folate
Organism: Gramella forsetii (strain KT0803)
27 reactions and 26 genes.
The model assigns no subsystems; reactions are grouped by the KEGG pathway of their KEGG reaction, so a group may be only a fragment of its pathway. Arrows are two-way because the pipeline did not curate directions.

1. 5,10-Methylenetetrahydrofolate:dUMP C-methyltransferase, EC 2.1.1.45
   (6R)-5,10-methylenetetrahydrofolate + dUMP ⇌ dTMP + dihydrofolate(2-)  (intracellular)
   Genes: GFO_0288 or MetaCyc_GI79_288_MONOMER

2. 5,6,7,8-tetrahydrofolate:NAD+ oxidoreductase, EC 1.5.1.3
   H(+) + NADH(2-) + dihydrofolate(2-) ⇌ (6S)-5,6,7,8-tetrahydrofolate + NAD(+)  (intracellular)
   Genes: GFO_0279

3. dihydrofolate:NAD+ oxidoreductase, EC 1.5.1.3
   H(+) + NADH(2-) + folate ⇌ dihydrofolate(2-) + NAD(+)  (intracellular)
   Genes: GFO_0279

4. 5,6,7,8-tetrahydrofolate:NADP+ oxidoreductase, EC 1.5.1.3
   H(+) + dihydrofolate(2-) + NADPH ⇌ NADP(+) + (6S)-5,6,7,8-tetrahydrofolate  (intracellular)
   Genes: GFO_0279 or MetaCyc_GI79_279_MONOMER

5. dihydrofolate:NADP+ oxidoreductase, EC 1.5.1.3
   H(+) + NADPH + folate ⇌ dihydrofolate(2-) + NADP(+)  (intracellular)
   Genes: GFO_0279

6. 5-methyltetrahydrofolate:NADP+ oxidoreductase, EC 1.5.1.20, 1.7.99.5
   H(+) + (6R)-5,10-methylenetetrahydrofolate + NADPH ⇌ 5-methyltetrahydrofolate(2-) + NADP(+)  (intracellular)
   Genes: GFO_0334

7. 5-Methyltetrahydrofolate:L-homocysteine S-methyltransferase, EC 2.1.1.13, 2.1.1.14
   L-methionine zwitterion + (6S)-5,6,7,8-tetrahydrofolate ⇌ homocysteine zwitterion + 5-methyltetrahydrofolate(2-)  (intracellular)
   Genes: GFO_0332 or GFO_0333 or MetaCyc_GI79_332_MONOMER or MetaCyc_GI79_333_MONOMER

8. 5-methyltetrahydrofolate:NAD+ oxidoreductase, EC 1.5.1.20
   H(+) + NADH(2-) + (6R)-5,10-methylenetetrahydrofolate ⇌ 5-methyltetrahydrofolate(2-) + NAD(+)  (intracellular)
   Genes: GFO_0334 or MetaCyc_GI79_334_MONOMER

9. 5-methyltetrahydrofolate:ferredoxin oxidoreductase, EC 1.5.7.1
   2 H(+) + 2 reduced ferredoxin + (6R)-5,10-methylenetetrahydrofolate ⇌ 2 oxidized ferredoxin + 5-methyltetrahydrofolate(2-)  (intracellular)
   Genes: GFO_0334

10. Trimethylsulfonium:tetrahydrofolate N-methyltransferase, EC 2.1.1.19
   H(+) + 5-methyltetrahydrofolate(2-) + dimethyl sulfide ⇌ trimethylsulfonium + (6S)-5,6,7,8-tetrahydrofolate  (intracellular)

11. 10-Formyltetrahydrofolate:5'-phosphoribosylglycinamide formyltransferase, EC 2.1.2.2
   H(+) + N(2)-formyl-N(1)-(5-phospho-D-ribosyl)glycinamide(2-) + (6S)-5,6,7,8-tetrahydrofolate ⇌ 10-formyltetrahydrofolate(2-) + N(1)-(5-phospho-D-ribosyl)glycinamide(1-)  (intracellular)
   Genes: GFO_3381 or GFO_2957 or MetaCyc_GI79_3381_MONOMER

12. 10-Formyltetrahydrofolate:5'-phosphoribosyl-5-amino-4-imidazolecarboxamide formyltransferase, EC 2.1.2.3
   10-formyltetrahydrofolate(2-) + 5-amino-1-(5-phospho-D-ribosyl)imidazole-4-carboxamide(2-) ⇌ 5-formamido-1-(5-phospho-D-ribosyl)imidazole-4-carboxamide(2-) + (6S)-5,6,7,8-tetrahydrofolate  (intracellular)
   Genes: GFO_2957 or GFO_3381 or MetaCyc_GI79_2957_MONOMER

13. 5,10-Methylenetetrahydrofolate:glycine hydroxymethyltransferase, EC 2.1.2.1
   (6R)-5,10-methylenetetrahydrofolate + H2O + glycine ⇌ L-serine + (6S)-5,6,7,8-tetrahydrofolate  (intracellular)
   Genes: GFO_2262 or GFO_1498 or MetaCyc_GI79_1799_MONOMER or MetaCyc_GI79_2262_MONOMER

14. S-aminomethyldihydrolipoylprotein:(6S)-tetrahydrofolate aminomethyltransferase (ammonia-forming), EC 2.1.2.10
   NH4(+) + dihydrolipoylprotein + (6R)-5,10-methylenetetrahydrofolate ⇌ (6S)-5,6,7,8-tetrahydrofolate + S(8)-aminomethyldihydrolipoylprotein  (intracellular)
   Genes: GFO_1498 or GFO_2262

15. 10-Formyltetrahydrofolate amidohydrolase, EC 3.5.1.10
   H2O + 10-formyltetrahydrofolate(2-) ⇌ H(+) + formate + (6S)-5,6,7,8-tetrahydrofolate  (intracellular)
   Genes: GFO_0482 or MetaCyc_GI79_482_MONOMER

16. Formate:tetrahydrofolate ligase (ADP-forming), EC 3.5.4.9, 6.3.4.3
   ATP + formate + (6S)-5,6,7,8-tetrahydrofolate ⇌ 10-formyltetrahydrofolate(2-) + ADP + phosphate  (intracellular)
   Genes: GFO_2957 or GFO_3381 or MetaCyc_GI79_2795_MONOMER

17. 5,10-Methenyltetrahydrofolate 5-hydrolase (decyclizing), EC 3.5.4.9, 6.3.4.3
   H2O + (6R)-5,10-methenyltetrahydrofolate ⇌ H(+) + 10-formyltetrahydrofolate(2-)  (intracellular)
   Genes: GFO_2795 or MetaCyc_GI79_2795_MONOMER

18. 10-Formyltetrahydrofolate:L-methionyl-tRNA N-formyltransferase, EC 2.1.2.9
   (6S)-5,6,7,8-tetrahydrofolate + N-formylmethionyl-tRNA(fMet) ⇌ 10-formyltetrahydrofolate(2-) + Met-tRNA(Met)  (intracellular)
   Genes: GFO_1444 or GFO_2018

19. R04326, EC 2.1.2.2
   H2O + N(1)-(5-phospho-D-ribosyl)glycinamide(1-) + (6R)-5,10-methenyltetrahydrofolate ⇌ 2 H(+) + N(2)-formyl-N(1)-(5-phospho-D-ribosyl)glycinamide(2-) + (6S)-5,6,7,8-tetrahydrofolate  (intracellular)
   Genes: GFO_3381

20. 5,6,7,8-tetrahydrofolate:NAD+ oxidoreductase, EC 1.5.1.3
   2 H(+) + 2 NADH(2-) + folate ⇌ (6S)-5,6,7,8-tetrahydrofolate + 2 NAD(+)  (intracellular)
   Genes: GFO_0279

21. 5,10-methylenetetrahydrofolate:NAD+ oxidoreductase, EC 1.5.1.15, 1.5.1.5
   (6R)-5,10-methylenetetrahydrofolate + NAD(+) ⇌ NADH(2-) + (6R)-5,10-methenyltetrahydrofolate  (intracellular)
   Genes: GFO_2795 or MetaCyc_GI79_2795_MONOMER

22. 5,10-methylenetetrahydrofolate:NADP+ oxidoreductase, EC 1.5.1.5
   (6R)-5,10-methylenetetrahydrofolate + NADP(+) ⇌ (6R)-5,10-methenyltetrahydrofolate + NADPH  (intracellular)
   Genes: GFO_2795 or MetaCyc_GI79_2795_MONOMER

23. 5-Formyltetrahydrofolate cyclo-ligase (ADP-forming), EC 6.3.3.2
   H(+) + ATP + 5-Formyltetrahydrofolate ⇌ H(+) + (6R)-5,10-methenyltetrahydrofolate + ADP + phosphate  (intracellular)
   Genes: GFO_3177

24. S-Aminomethyldihydrolipoylprotein:(6S)-tetrahydrofolate aminomethyltransferase (ammonia-forming), EC 2.1.2.10
   H2O + (6R)-5,10-methenyltetrahydrofolate ⇌ H(+) + 5-Formyltetrahydrofolate  (intracellular)
   Genes: GFO_1498

25. 5,6,7,8-tetrahydrofolate:NADP+ oxidoreductase, EC 1.5.1.3
   2 H(+) + 2 NADPH + folate ⇌ 2 NADP(+) + (6S)-5,6,7,8-tetrahydrofolate  (intracellular)
   Genes: GFO_0279

26. 5-Formiminotetrahydrofolate:L-glutamate N-formiminotransferase, EC 2.1.2.5, 4.3.1.4
   L-glutamate + 5-formimidoyltetrahydrofolate(2-) ⇌ N-formimidoyl-L-glutamate(1-) + (6S)-5,6,7,8-tetrahydrofolate  (intracellular)
   Genes: GFO_0757

27. 5,10-Methylenetetrahydrofolate:D-alanine 2-hydroxymethyltransferase, EC 2.1.2.7
   D-alanine zwitterion + (6R)-5,10-methylenetetrahydrofolate + H2O ⇌ 2-methylserine zwitterion + (6S)-5,6,7,8-tetrahydrofolate  (intracellular)
   Genes: GFO_1498 or GFO_2262

Genes: GFO_3381, GFO_2957, MetaCyc_GI79_3381_MONOMER, MetaCyc_GI79_2957_MONOMER, GFO_0288, MetaCyc_GI79_288_MONOMER, GFO_2262, GFO_1498, MetaCyc_GI79_1799_MONOMER, MetaCyc_GI79_2262_MONOMER, GFO_0332, GFO_0333, MetaCyc_GI79_332_MONOMER, MetaCyc_GI79_333_MONOMER, GFO_0482, MetaCyc_GI79_482_MONOMER, GFO_0279, MetaCyc_GI79_279_MONOMER, GFO_0334, MetaCyc_GI79_334_MONOMER, GFO_2795, MetaCyc_GI79_2795_MONOMER, GFO_3177, GFO_1444, GFO_2018, GFO_0757